bin_126 (David-Lee86/min-com-choc): hopanoid biosynthesis (bacteria)
Organism: an organism or community that the file does not name
14 reactions and 8 genes.

1. Farnesyl-diphosphate:farnesyl-diphosphate farnesyltransferase (RXN-12263)
   2 (2E,6E)-farnesyl diphosphate → presqualene diphosphate + diphosphate  (cytosol)
   Genes: (bin_126_contig2_309875_310534_-) or (bin_126_contig2_310849_311688_-)

2. RXN-17129
   presqualene diphosphate + H2O → hydroxysqualene + diphosphate  (cytosol)
   Genes: bin_126_contig2_310849_311688_-

3. RXN-17128
   hydroxysqualene + FADH2 → squalene + FAD + H2O + H+  (cytosol)
   Genes: (bin_126_contig2_309575_309853_-) or (bin_126_contig2_308556_309584_-)

4. rxn02064 (RXN-12337)
   squalene + H2O → tetrahymanol  (cytosol)

5. RXN-13534
   S-adenosyl-L-methionine + tetrahymanol + methylcob(III)alamin → 2-methyltetrahymanol + 5'-deoxyadenosine + L-methionine + cob(III)alamin  (cytosol)

6. squalene mutase (cyclizing) (5.4.99.17-RXN)
   squalene → hop-22(29)-ene  (cytosol)
   Genes: (bin_126_contig7_102981_103430_+) or (bin_126_contig2_307491_308489_-) or (bin_126_contig2_306676_307494_-) or (bin_126_contig7_101269_102924_+)

7. RXN-13528
   S-adenosyl-L-methionine + hop-22(29)-ene + a reduced two electron carrier → adenosyl hopane + L-methionine + H+ + an oxidized electron carrier  (cytosol)

8. RXN-13529
   adenosyl hopane + H2O → ribosyl hopane + adenine  (cytosol)

9. formyl hopane synthase (RXN-13530)
   ribosyl hopane ⇌ formyl hopane  (cytosol)

10. RXN-13533
   formyl hopane + L-glutamate → aminobacteriohopanetriol + 2-oxoglutarate  (cytosol)

11. bacteriohopanetetrol synthase (RXN-13531)
   formyl hopane + a reduced two electron carrier → bacteriohopanetetrol + an oxidized electron carrier  (cytosol)

12. RXN-13532
   S-adenosyl-L-methionine + bacteriohopanetetrol + methylcob(III)alamin → 2-methylbacteriohopanetetrol + 5'-deoxyadenosine + L-methionine + cob(III)alamin  (cytosol)

13. squalene mutase (cyclizing) (RXN-4961)
   squalene + H2O → hopan-22-ol  (cytosol)
   Genes: (bin_126_contig7_102981_103430_+) or (bin_126_contig2_307491_308489_-) or (bin_126_contig2_306676_307494_-) or (bin_126_contig7_101269_102924_+)

14. RXN-13535
   S-adenosyl-L-methionine + hopan-22-ol + methylcob(III)alamin → 2-methyldiplopterol + 5'-deoxyadenosine + L-methionine + cob(III)alamin  (cytosol)